Pathway: Carbon fixation pathways in prokaryotes - Aeromonas veronii TH0426
KEGG pathway avo00720
Organism: Aeromonas veronii TH0426 (Prokaryotes > Bacteria > other Gammaproteobacteria > Aeromonas)
Derived from the reference map by orthology, which does not show that the pathway is active here.
Class: Metabolism > Energy metabolism

Phosphate acetyltransferase-acetate kinase pathway, acetyl-CoA => acetate (module M00579, complete in this genome):
1) Acetyl-CoA <=> Acetyl phosphate. Acetyl-CoA + Orthophosphate <=> CoA + Acetyl phosphate (R00230, EC 2.3.1.8). Catalysed by phosphate acetyltransferase: AMS64_19575.
2) Acetyl phosphate <=> Acetate. ATP + Acetate <=> ADP + Acetyl phosphate (R00315, EC 2.7.2.1). Catalysed by acetate kinase: AMS64_05080, AMS64_19570.

Reductive citrate cycle (Arnon-Buchanan cycle) (module M00173, partly present):
1) Acetyl-CoA => Pyruvate. 2 Reduced ferredoxin + Acetyl-CoA + CO2 + 2 H+ <=> 2 Oxidized ferredoxin + Pyruvate + CoA (R01196, EC 1.2.7.1). Catalysed by pyruvate-ferredoxin/flavodoxin oxidoreductase: AMS64_16210. Alternatively: Pyruvate + CoA + Oxidized flavodoxin <=> Acetyl-CoA + CO2 + Reduced flavodoxin (R10866, EC 1.2.8.1). Catalysed by pyruvate-ferredoxin/flavodoxin oxidoreductase: AMS64_16210.
2) Pyruvate => Phosphoenolpyruvate. ATP + Pyruvate + H2O <=> AMP + Phosphoenolpyruvate + Orthophosphate (R00199, EC 2.7.9.2). Catalysed by pyruvate, water dikinase: AMS64_14835.
3) Phosphoenolpyruvate => Oxaloacetate. Orthophosphate + Oxaloacetate <=> H2O + Phosphoenolpyruvate + CO2 (R00345, EC 4.1.1.31). Catalysed by phosphoenolpyruvate carboxylase: AMS64_03515.
4) Oxaloacetate => (S)-Malate. (S)-Malate + NAD+ <=> Oxaloacetate + NADH + H+ (R00342, EC 1.1.1.37). Catalysed by malate dehydrogenase: AMS64_20310.
5) (S)-Malate <=> Fumarate. (S)-Malate <=> Fumarate + H2O (R01082, EC 4.2.1.2). Catalysed by fumarate hydratase, class I: AMS64_09950.
6) Fumarate <=> Succinate. Quinone + Succinate <=> Hydroquinone + Fumarate (R02164, EC 1.3.5.1). Catalysed by succinate dehydrogenase flavoprotein subunit: sdhA (AMS64_08255); succinate dehydrogenase iron-sulfur subunit: sdhB (AMS64_08260); succinate dehydrogenase cytochrome b subunit: AMS64_08245; succinate dehydrogenase membrane anchor subunit: sdhD (AMS64_08250); succinate dehydrogenase flavoprotein subunit: AMS64_06505; succinate dehydrogenase iron-sulfur subunit: AMS64_06500; succinate dehydrogenase subunit C: AMS64_06495; succinate dehydrogenase subunit D: AMS64_06490.
7) Succinate => Succinyl-CoA. ATP + Succinate + CoA <=> ADP + Orthophosphate + Succinyl-CoA (R00405, EC 6.2.1.5). Catalysed by succinyl-CoA synthetase alpha subunit: AMS64_08280; succinyl-CoA synthetase beta subunit: sucC (AMS64_08275).
8) Succinyl-CoA => 2-Oxoglutarate. Reaction R01197. No gene is listed for this step.
9) 2-Oxoglutarate => Isocitrate. Isocitrate + NADP+ <=> 2-Oxoglutarate + CO2 + NADPH + H+ (R00267, EC 1.1.1.42). Catalysed by isocitrate dehydrogenase: AMS64_12855.
10) Isocitrate => cis-Aconitate. Isocitrate <=> cis-Aconitate + H2O (R01900, EC 4.2.1.3). Catalysed by aconitate hydratase 2 / 2-methylisocitrate dehydratase: AMS64_03380.
11) cis-Aconitate => Citrate. Citrate <=> cis-Aconitate + H2O (R01325, EC 4.2.1.3). Catalysed by aconitate hydratase 2 / 2-methylisocitrate dehydratase: AMS64_03380.
12) Citrate => (3S)-Citryl-CoA. Reaction R01322. No gene is listed for this step.
13) (3S)-Citryl-CoA => Oxaloacetate + Acetyl-CoA. Reaction R00354. No gene is listed for this step.

Further reactions:
* Acetyl-CoA => Malonyl-CoA. ATP + Acetyl-CoA + HCO3- <=> ADP + Orthophosphate + Malonyl-CoA (R00742, EC 6.4.1.2). Catalysed by acetyl-CoA carboxylase, biotin carboxylase subunit: AMS64_19005; acetyl-CoA carboxylase carboxyl transferase subunit alpha: AMS64_17960; acetyl-CoA carboxylase carboxyl transferase subunit beta: AMS64_11520; acetyl-CoA carboxylase biotin carboxyl carrier protein: AMS64_19000.
* Acetoacetyl-CoA => Acetyl-CoA. 2 Acetyl-CoA <=> CoA + Acetoacetyl-CoA (R00238, EC 2.3.1.9). Catalysed by acetyl-CoA C-acetyltransferase: AMS64_10065.
* CO2 => Formate. CO2 + Hydrogen <=> Formate (R12754, EC 1.17.98.5). Catalysed by formate dehydrogenase (hydrogenase) / hydrogen-dependent carbon dioxide reductase: AMS64_10220, AMS64_10225.
* Formate + Tetrahydrofolate => 10-Formyltetrahydrofolate. Tetrahydrofolate + Formate + ATP <=> ADP + Orthophosphate + 10-Formyltetrahydrofolate (R00943, EC 6.3.4.3). Catalysed by formate--tetrahydrofolate ligase: AMS64_13375.
* 10-Formyltetrahydrofolate => 5,10-Methenyltetrahydrofolate. 5,10-Methenyltetrahydrofolate + H2O <=> 10-Formyltetrahydrofolate + H+ (R01655, EC 3.5.4.9). Catalysed by methylenetetrahydrofolate dehydrogenase (NADP+) / methenyltetrahydrofolate cyclohydrolase: AMS64_11200.
* 5,10-Methenyltetrahydrofolate => 5,10-Methylenetetrahydrofolate. 5,10-Methylenetetrahydrofolate + NADP+ <=> 5,10-Methenyltetrahydrofolate + NADPH (R01220, EC 1.5.1.5). Catalysed by methylenetetrahydrofolate dehydrogenase (NADP+) / methenyltetrahydrofolate cyclohydrolase: AMS64_11200.
* 5,10-Methylenetetrahydrofolate => 5-Methyltetrahydrofolate. 5-Methyltetrahydrofolate + NAD+ <=> 5,10-Methylenetetrahydrofolate + NADH + H+ (R07168, EC 1.5.1.54). Catalysed by methylenetetrahydrofolate reductase (NADH): metF (AMS64_20895).
* Acetate => Acetyl-CoA. ATP + Acetate + CoA <=> AMP + Diphosphate + Acetyl-CoA (R00235, EC 6.2.1.1). Catalysed by acetyl-CoA synthetase: AMS64_18990.

Modules complete in this genome:
* Phosphate acetyltransferase-acetate kinase pathway, acetyl-CoA => acetate (M00579)
